Cardiolipin Biosynthesis CL(10:0/i-17:0/21:0/24:0) (SMP0181952, PW183644)

Organism: Homo sapiens
Category: Metabolite Pathway / Metabolic

Description:
Cardiolipin (CL) is an important component of the inner mitochondrial membrane where it constitutes about 20% of the total lipid composition. It is essential for the optimal function of numerous enzymes that are involved in mitochondrial energy metabolism (Wikipedia). Cardiolipin biosynthesis occurs mainly in the mitochondria, but there also exists an alternative synthesis route for CDP-diacylglycerol that takes place in the endoplasmic reticulum. This second route may supplement this pathway. All membrane-localized enzymes are coloured dark green in the image. First, dihydroxyacetone phosphate (or glycerone phosphate) from glycolysis is used by the cytosolic enzyme glycerol-3-phosphate dehydrogenase [NAD(+)] to synthesize sn-glycerol 3-phosphate. Second, the mitochondrial outer membrane enzyme glycerol-3-phosphate acyltransferase esterifies an acyl-group to the sn-1 position of sn-glycerol 3-phosphate to form 1-acyl-sn-glycerol 3-phosphate (lysophosphatidic acid or LPA). Third, the enzyme 1-acyl-sn-glycerol-3-phosphate acyltransferase converts LPA into phosphatidic acid (PA or 1,2-diacyl-sn-glycerol 3-phosphate) by esterifying an acyl-group to the sn-2 position of the glycerol backbone. PA is then transferred to the inner mitochondrial membrane to continue cardiolipin synthesis. Fourth, magnesium-dependent phosphatidate cytidylyltransferase catalyzes the conversion of PA into CDP-diacylglycerol. Fifth, CDP-diacylglycerol--glycerol-3-phosphate 3-phosphatidyltransferase synthesizes phosphatidylglycerophosphate (PGP). Sixth, phosphatidylglycerophosphatase and protein-tyrosine phosphatase dephosphorylates PGP to form phosphatidylglycerol (PG). Last, cardiolipin synthase catalyzes the synthesis of cardiolipin by transferring a phosphatidyl group from a second CDP-diacylglycerol to PG. It requires a divalent metal cation cofactor.

References:
PMID 16678169, PMID 21173190, PMID 22409430, PMID 18238778, PMID 24549054, PMID 7772607, PMID 14702039, PMID 17974005